Water-water cycle in an organism or community that the file does not name (part 40 of 47)
Subsystem of Model Exported from COBRA Toolbox (emilpaulitz/PCM), a genome-scale metabolic model of an organism or community that the file does not name. It holds 1231 reactions and 67 genes.

1056. photosystem II (PSII_h_EXP_76), EC 1.10.3.9
   2 H2O, water [chloroplast] + 4 H+, proton [chloroplast] + 4 Photon [chloroplast] + 2 Plastoquinone-9 [chloroplast] + 0.0101535 prot_G00236 [chloroplast] + 0.00851752 prot_G00247 [chloroplast] + 0.0043989 prot_G00294 [chloroplast] + 0.00585607 prot_G00357 [chloroplast] + 0.00411388 prot_G00602 [chloroplast] + 0.00354605 prot_G00645 [chloroplast] + 0.00334461 prot_G00899 [chloroplast] + 0.00721216 prot_G00996 [chloroplast] + 0.0106338 prot_G01424 [chloroplast] + 0.0266649 prot_G01579 [chloroplast] + 0.0033811 prot_G01591 [chloroplast] + 0.0118793 prot_G01693 [chloroplast] + 0.0170967 prot_G01712 [chloroplast] + 0.0144323 prot_P56761 [chloroplast] + 0.00342562 prot_P56779 [chloroplast] + 0.00150243 prot_P56781 [chloroplast] + 0.0025454 prot_P56782 [chloroplast] + 0.00239724 prot_P56790 [chloroplast] + 0.00163125 prot_P60129 [chloroplast] + 0.00139477 prot_P61839 [chloroplast] + 0.00161446 prot_P62095 [chloroplast] + 0.00152104 prot_P62100 [chloroplast] + 0.00138054 prot_P62109 [chloroplast] + 0.00172321 prot_P62113 [chloroplast] -> O2, oxygen [chloroplast] + 4 H+, proton [thylakoidLumen] + 2 Plastoquinol-9 [chloroplast]
   Genes: ATSah_0_CG10480 and ATSah_0_CG10880 and ATSah_0_CG10990 and ATSah_0_CG11420 and ATSah_0_1G15510 and ATSah_0_1G42560 and ATSah_0_1G60130 and ATSah_0_1G70900 and ATSah_0_2G15380 and ATSah_0_2G30860 and ATSah_0_3G30240 and ATSah_0_4G29200 and ATSah_0_5G64760 and AtCg00070 and AtCg00080 and AtCg00220 and AtCg00270 and AtCg00300 and AtCg00550 and AtCg00560 and AtCg00570 and AtCg00580 and AtCg00690 and AtCg00700
   KEGG R09503; MetaNetX MNXR112923

1057. photosystem II (PSII_h_EXP_760), EC 1.10.3.9
   2 H2O, water [chloroplast] + 4 H+, proton [chloroplast] + 4 Photon [chloroplast] + 2 Plastoquinone-9 [chloroplast] + 0.0101535 prot_G00236 [chloroplast] + 0.00851752 prot_G00247 [chloroplast] + 0.0043989 prot_G00294 [chloroplast] + 0.00585607 prot_G00357 [chloroplast] + 0.00411388 prot_G00602 [chloroplast] + 0.00354605 prot_G00645 [chloroplast] + 0.00334461 prot_G00899 [chloroplast] + 0.0105954 prot_G00948 [chloroplast] + 0.00747528 prot_G01087 [chloroplast] + 0.0033811 prot_G01591 [chloroplast] + 0.0170967 prot_G01637 [chloroplast] + 0.0118793 prot_G01693 [chloroplast] + 0.0266649 prot_G01748 [chloroplast] + 0.0144323 prot_P56761 [chloroplast] + 0.00342562 prot_P56779 [chloroplast] + 0.00150243 prot_P56781 [chloroplast] + 0.0025454 prot_P56782 [chloroplast] + 0.00239724 prot_P56790 [chloroplast] + 0.00163125 prot_P60129 [chloroplast] + 0.00139477 prot_P61839 [chloroplast] + 0.00161446 prot_P62095 [chloroplast] + 0.00152104 prot_P62100 [chloroplast] + 0.00138054 prot_P62109 [chloroplast] + 0.00172321 prot_P62113 [chloroplast] -> O2, oxygen [chloroplast] + 4 H+, proton [thylakoidLumen] + 2 Plastoquinol-9 [chloroplast]
   Genes: ATSah_0_CG10210 and ATSah_0_CG10980 and ATSah_0_CG10990 and ATSah_0_CG11420 and ATSah_0_1G15510 and ATSah_0_1G42560 and ATSah_0_1G60130 and ATSah_0_1G70900 and ATSah_0_2G15380 and ATSah_0_2G30860 and ATSah_0_3G30240 and ATSah_0_3G46130 and ATSah_0_4G14820 and AtCg00070 and AtCg00080 and AtCg00220 and AtCg00270 and AtCg00300 and AtCg00550 and AtCg00560 and AtCg00570 and AtCg00580 and AtCg00690 and AtCg00700
   KEGG R09503; MetaNetX MNXR112923

1058. photosystem II (PSII_h_EXP_761), EC 1.10.3.9
   2 H2O, water [chloroplast] + 4 H+, proton [chloroplast] + 4 Photon [chloroplast] + 2 Plastoquinone-9 [chloroplast] + 0.0101535 prot_G00236 [chloroplast] + 0.00851752 prot_G00247 [chloroplast] + 0.0043989 prot_G00294 [chloroplast] + 0.00585607 prot_G00357 [chloroplast] + 0.00411388 prot_G00602 [chloroplast] + 0.00354605 prot_G00645 [chloroplast] + 0.00334461 prot_G00899 [chloroplast] + 0.0105954 prot_G00948 [chloroplast] + 0.00747528 prot_G01087 [chloroplast] + 0.0033811 prot_G01701 [chloroplast] + 0.0170967 prot_G01712 [chloroplast] + 0.0118793 prot_G01719 [chloroplast] + 0.0266649 prot_G01748 [chloroplast] + 0.0144323 prot_P56761 [chloroplast] + 0.00342562 prot_P56779 [chloroplast] + 0.00150243 prot_P56781 [chloroplast] + 0.0025454 prot_P56782 [chloroplast] + 0.00239724 prot_P56790 [chloroplast] + 0.00163125 prot_P60129 [chloroplast] + 0.00139477 prot_P61839 [chloroplast] + 0.00161446 prot_P62095 [chloroplast] + 0.00152104 prot_P62100 [chloroplast] + 0.00138054 prot_P62109 [chloroplast] + 0.00172321 prot_P62113 [chloroplast] -> O2, oxygen [chloroplast] + 4 H+, proton [thylakoidLumen] + 2 Plastoquinol-9 [chloroplast]
   Genes: ATSah_0_CG10210 and ATSah_0_CG10880 and ATSah_0_CG10890 and ATSah_0_CG11620 and ATSah_0_1G15510 and ATSah_0_1G42560 and ATSah_0_1G60130 and ATSah_0_1G70900 and ATSah_0_2G15380 and ATSah_0_2G30860 and ATSah_0_3G30240 and ATSah_0_3G46130 and ATSah_0_4G14820 and AtCg00070 and AtCg00080 and AtCg00220 and AtCg00270 and AtCg00300 and AtCg00550 and AtCg00560 and AtCg00570 and AtCg00580 and AtCg00690 and AtCg00700
   KEGG R09503; MetaNetX MNXR112923

1059. photosystem II (PSII_h_EXP_762), EC 1.10.3.9
   2 H2O, water [chloroplast] + 4 H+, proton [chloroplast] + 4 Photon [chloroplast] + 2 Plastoquinone-9 [chloroplast] + 0.0101535 prot_G00236 [chloroplast] + 0.00851752 prot_G00247 [chloroplast] + 0.0043989 prot_G00294 [chloroplast] + 0.00585607 prot_G00357 [chloroplast] + 0.00411388 prot_G00602 [chloroplast] + 0.00354605 prot_G00645 [chloroplast] + 0.00334461 prot_G00899 [chloroplast] + 0.0105954 prot_G00948 [chloroplast] + 0.00747528 prot_G01087 [chloroplast] + 0.0170967 prot_G01637 [chloroplast] + 0.0118793 prot_G01693 [chloroplast] + 0.0033811 prot_G01701 [chloroplast] + 0.0266649 prot_G01748 [chloroplast] + 0.0144323 prot_P56761 [chloroplast] + 0.00342562 prot_P56779 [chloroplast] + 0.00150243 prot_P56781 [chloroplast] + 0.0025454 prot_P56782 [chloroplast] + 0.00239724 prot_P56790 [chloroplast] + 0.00163125 prot_P60129 [chloroplast] + 0.00139477 prot_P61839 [chloroplast] + 0.00161446 prot_P62095 [chloroplast] + 0.00152104 prot_P62100 [chloroplast] + 0.00138054 prot_P62109 [chloroplast] + 0.00172321 prot_P62113 [chloroplast] -> O2, oxygen [chloroplast] + 4 H+, proton [thylakoidLumen] + 2 Plastoquinol-9 [chloroplast]
   Genes: ATSah_0_CG10210 and ATSah_0_CG10890 and ATSah_0_CG10980 and ATSah_0_CG11420 and ATSah_0_1G15510 and ATSah_0_1G42560 and ATSah_0_1G60130 and ATSah_0_1G70900 and ATSah_0_2G15380 and ATSah_0_2G30860 and ATSah_0_3G30240 and ATSah_0_3G46130 and ATSah_0_4G14820 and AtCg00070 and AtCg00080 and AtCg00220 and AtCg00270 and AtCg00300 and AtCg00550 and AtCg00560 and AtCg00570 and AtCg00580 and AtCg00690 and AtCg00700
   KEGG R09503; MetaNetX MNXR112923

1060. photosystem II (PSII_h_EXP_763), EC 1.10.3.9
   2 H2O, water [chloroplast] + 4 H+, proton [chloroplast] + 4 Photon [chloroplast] + 2 Plastoquinone-9 [chloroplast] + 0.0101535 prot_G00236 [chloroplast] + 0.00851752 prot_G00247 [chloroplast] + 0.0043989 prot_G00294 [chloroplast] + 0.00585607 prot_G00357 [chloroplast] + 0.00411388 prot_G00602 [chloroplast] + 0.00354605 prot_G00645 [chloroplast] + 0.00334461 prot_G00899 [chloroplast] + 0.0105954 prot_G00948 [chloroplast] + 0.00747528 prot_G01087 [chloroplast] + 0.0033811 prot_G01591 [chloroplast] + 0.0118793 prot_G01693 [chloroplast] + 0.0170967 prot_G01712 [chloroplast] + 0.0266649 prot_G01748 [chloroplast] + 0.0144323 prot_P56761 [chloroplast] + 0.00342562 prot_P56779 [chloroplast] + 0.00150243 prot_P56781 [chloroplast] + 0.0025454 prot_P56782 [chloroplast] + 0.00239724 prot_P56790 [chloroplast] + 0.00163125 prot_P60129 [chloroplast] + 0.00139477 prot_P61839 [chloroplast] + 0.00161446 prot_P62095 [chloroplast] + 0.00152104 prot_P62100 [chloroplast] + 0.00138054 prot_P62109 [chloroplast] + 0.00172321 prot_P62113 [chloroplast] -> O2, oxygen [chloroplast] + 4 H+, proton [thylakoidLumen] + 2 Plastoquinol-9 [chloroplast]
   Genes: ATSah_0_CG10210 and ATSah_0_CG10880 and ATSah_0_CG10990 and ATSah_0_CG11420 and ATSah_0_1G15510 and ATSah_0_1G42560 and ATSah_0_1G60130 and ATSah_0_1G70900 and ATSah_0_2G15380 and ATSah_0_2G30860 and ATSah_0_3G30240 and ATSah_0_3G46130 and ATSah_0_4G14820 and AtCg00070 and AtCg00080 and AtCg00220 and AtCg00270 and AtCg00300 and AtCg00550 and AtCg00560 and AtCg00570 and AtCg00580 and AtCg00690 and AtCg00700
   KEGG R09503; MetaNetX MNXR112923

1061. photosystem II (PSII_h_EXP_764), EC 1.10.3.9
   2 H2O, water [chloroplast] + 4 H+, proton [chloroplast] + 4 Photon [chloroplast] + 2 Plastoquinone-9 [chloroplast] + 0.0101535 prot_G00236 [chloroplast] + 0.00851752 prot_G00247 [chloroplast] + 0.0043989 prot_G00294 [chloroplast] + 0.00585607 prot_G00357 [chloroplast] + 0.00411388 prot_G00602 [chloroplast] + 0.00354605 prot_G00645 [chloroplast] + 0.00334461 prot_G00899 [chloroplast] + 0.0105954 prot_G00948 [chloroplast] + 0.00747528 prot_G01087 [chloroplast] + 0.0118793 prot_G01693 [chloroplast] + 0.0033811 prot_G01701 [chloroplast] + 0.0170967 prot_G01712 [chloroplast] + 0.0266649 prot_G01748 [chloroplast] + 0.0144323 prot_P56761 [chloroplast] + 0.00342562 prot_P56779 [chloroplast] + 0.00150243 prot_P56781 [chloroplast] + 0.0025454 prot_P56782 [chloroplast] + 0.00239724 prot_P56790 [chloroplast] + 0.00163125 prot_P60129 [chloroplast] + 0.00139477 prot_P61839 [chloroplast] + 0.00161446 prot_P62095 [chloroplast] + 0.00152104 prot_P62100 [chloroplast] + 0.00138054 prot_P62109 [chloroplast] + 0.00172321 prot_P62113 [chloroplast] -> O2, oxygen [chloroplast] + 4 H+, proton [thylakoidLumen] + 2 Plastoquinol-9 [chloroplast]
   Genes: ATSah_0_CG10210 and ATSah_0_CG10880 and ATSah_0_CG10890 and ATSah_0_CG11420 and ATSah_0_1G15510 and ATSah_0_1G42560 and ATSah_0_1G60130 and ATSah_0_1G70900 and ATSah_0_2G15380 and ATSah_0_2G30860 and ATSah_0_3G30240 and ATSah_0_3G46130 and ATSah_0_4G14820 and AtCg00070 and AtCg00080 and AtCg00220 and AtCg00270 and AtCg00300 and AtCg00550 and AtCg00560 and AtCg00570 and AtCg00580 and AtCg00690 and AtCg00700
   KEGG R09503; MetaNetX MNXR112923

1062. photosystem II (PSII_h_EXP_765), EC 1.10.3.9
   2 H2O, water [chloroplast] + 4 H+, proton [chloroplast] + 4 Photon [chloroplast] + 2 Plastoquinone-9 [chloroplast] + 0.0101535 prot_G00236 [chloroplast] + 0.00851752 prot_G00247 [chloroplast] + 0.0043989 prot_G00294 [chloroplast] + 0.00585607 prot_G00357 [chloroplast] + 0.00411388 prot_G00602 [chloroplast] + 0.00354605 prot_G00645 [chloroplast] + 0.00334461 prot_G00899 [chloroplast] + 0.0105954 prot_G00948 [chloroplast] + 0.00747528 prot_G01087 [chloroplast] + 0.0170967 prot_G01606 [chloroplast] + 0.0033811 prot_G01673 [chloroplast] + 0.0115563 prot_G01681 [chloroplast] + 0.0266649 prot_G01737 [chloroplast] + 0.0144323 prot_P56761 [chloroplast] + 0.00342562 prot_P56779 [chloroplast] + 0.00150243 prot_P56781 [chloroplast] + 0.0025454 prot_P56782 [chloroplast] + 0.00239724 prot_P56790 [chloroplast] + 0.00163125 prot_P60129 [chloroplast] + 0.00139477 prot_P61839 [chloroplast] + 0.00161446 prot_P62095 [chloroplast] + 0.00152104 prot_P62100 [chloroplast] + 0.00138054 prot_P62109 [chloroplast] + 0.00172321 prot_P62113 [chloroplast] -> O2, oxygen [chloroplast] + 4 H+, proton [thylakoidLumen] + 2 Plastoquinol-9 [chloroplast]
   Genes: ATSah_0_CG10340 and ATSah_0_CG10660 and ATSah_0_CG11090 and ATSah_0_CG11100 and ATSah_0_1G15510 and ATSah_0_1G42560 and ATSah_0_1G60130 and ATSah_0_1G70900 and ATSah_0_2G15380 and ATSah_0_2G30860 and ATSah_0_3G30240 and ATSah_0_3G46130 and ATSah_0_4G14820 and AtCg00070 and AtCg00080 and AtCg00220 and AtCg00270 and AtCg00300 and AtCg00550 and AtCg00560 and AtCg00570 and AtCg00580 and AtCg00690 and AtCg00700
   KEGG R09503; MetaNetX MNXR112923

1063. photosystem II (PSII_h_EXP_766), EC 1.10.3.9
   2 H2O, water [chloroplast] + 4 H+, proton [chloroplast] + 4 Photon [chloroplast] + 2 Plastoquinone-9 [chloroplast] + 0.0101535 prot_G00236 [chloroplast] + 0.00851752 prot_G00247 [chloroplast] + 0.0043989 prot_G00294 [chloroplast] + 0.00585607 prot_G00357 [chloroplast] + 0.00411388 prot_G00602 [chloroplast] + 0.00354605 prot_G00645 [chloroplast] + 0.00334461 prot_G00899 [chloroplast] + 0.0105954 prot_G00948 [chloroplast] + 0.00747528 prot_G01087 [chloroplast] + 0.0170967 prot_G01606 [chloroplast] + 0.0033811 prot_G01673 [chloroplast] + 0.0115563 prot_G01681 [chloroplast] + 0.0266649 prot_G01722 [chloroplast] + 0.0144323 prot_P56761 [chloroplast] + 0.00342562 prot_P56779 [chloroplast] + 0.00150243 prot_P56781 [chloroplast] + 0.0025454 prot_P56782 [chloroplast] + 0.00239724 prot_P56790 [chloroplast] + 0.00163125 prot_P60129 [chloroplast] + 0.00139477 prot_P61839 [chloroplast] + 0.00161446 prot_P62095 [chloroplast] + 0.00152104 prot_P62100 [chloroplast] + 0.00138054 prot_P62109 [chloroplast] + 0.00172321 prot_P62113 [chloroplast] -> O2, oxygen [chloroplast] + 4 H+, proton [thylakoidLumen] + 2 Plastoquinol-9 [chloroplast]
   Genes: ATSah_0_CG10340 and ATSah_0_CG10620 and ATSah_0_CG11090 and ATSah_0_CG11100 and ATSah_0_1G15510 and ATSah_0_1G42560 and ATSah_0_1G60130 and ATSah_0_1G70900 and ATSah_0_2G15380 and ATSah_0_2G30860 and ATSah_0_3G30240 and ATSah_0_3G46130 and ATSah_0_4G14820 and AtCg00070 and AtCg00080 and AtCg00220 and AtCg00270 and AtCg00300 and AtCg00550 and AtCg00560 and AtCg00570 and AtCg00580 and AtCg00690 and AtCg00700
   KEGG R09503; MetaNetX MNXR112923

1064. photosystem II (PSII_h_EXP_767), EC 1.10.3.9
   2 H2O, water [chloroplast] + 4 H+, proton [chloroplast] + 4 Photon [chloroplast] + 2 Plastoquinone-9 [chloroplast] + 0.0101535 prot_G00236 [chloroplast] + 0.00851752 prot_G00247 [chloroplast] + 0.0043989 prot_G00294 [chloroplast] + 0.00585607 prot_G00357 [chloroplast] + 0.00411388 prot_G00602 [chloroplast] + 0.00354605 prot_G00645 [chloroplast] + 0.00334461 prot_G00899 [chloroplast] + 0.0105954 prot_G00948 [chloroplast] + 0.00747528 prot_G01087 [chloroplast] + 0.0170967 prot_G01606 [chloroplast] + 0.0266649 prot_G01623 [chloroplast] + 0.0033811 prot_G01673 [chloroplast] + 0.0115563 prot_G01681 [chloroplast] + 0.0144323 prot_P56761 [chloroplast] + 0.00342562 prot_P56779 [chloroplast] + 0.00150243 prot_P56781 [chloroplast] + 0.0025454 prot_P56782 [chloroplast] + 0.00239724 prot_P56790 [chloroplast] + 0.00163125 prot_P60129 [chloroplast] + 0.00139477 prot_P61839 [chloroplast] + 0.00161446 prot_P62095 [chloroplast] + 0.00152104 prot_P62100 [chloroplast] + 0.00138054 prot_P62109 [chloroplast] + 0.00172321 prot_P62113 [chloroplast] -> O2, oxygen [chloroplast] + 4 H+, proton [thylakoidLumen] + 2 Plastoquinol-9 [chloroplast]
   Genes: ATSah_0_CG10340 and ATSah_0_CG10560 and ATSah_0_CG11090 and ATSah_0_CG11100 and ATSah_0_1G15510 and ATSah_0_1G42560 and ATSah_0_1G60130 and ATSah_0_1G70900 and ATSah_0_2G15380 and ATSah_0_2G30860 and ATSah_0_3G30240 and ATSah_0_3G46130 and ATSah_0_4G14820 and AtCg00070 and AtCg00080 and AtCg00220 and AtCg00270 and AtCg00300 and AtCg00550 and AtCg00560 and AtCg00570 and AtCg00580 and AtCg00690 and AtCg00700
   KEGG R09503; MetaNetX MNXR112923

1065. photosystem II (PSII_h_EXP_768), EC 1.10.3.9
   2 H2O, water [chloroplast] + 4 H+, proton [chloroplast] + 4 Photon [chloroplast] + 2 Plastoquinone-9 [chloroplast] + 0.0101535 prot_G00236 [chloroplast] + 0.00851752 prot_G00247 [chloroplast] + 0.0043989 prot_G00294 [chloroplast] + 0.00585607 prot_G00357 [chloroplast] + 0.00411388 prot_G00602 [chloroplast] + 0.00354605 prot_G00645 [chloroplast] + 0.00334461 prot_G00899 [chloroplast] + 0.0105954 prot_G00948 [chloroplast] + 0.00747528 prot_G01087 [chloroplast] + 0.0033811 prot_G01591 [chloroplast] + 0.0170967 prot_G01606 [chloroplast] + 0.0115563 prot_G01681 [chloroplast] + 0.0266649 prot_G01737 [chloroplast] + 0.0144323 prot_P56761 [chloroplast] + 0.00342562 prot_P56779 [chloroplast] + 0.00150243 prot_P56781 [chloroplast] + 0.0025454 prot_P56782 [chloroplast] + 0.00239724 prot_P56790 [chloroplast] + 0.00163125 prot_P60129 [chloroplast] + 0.00139477 prot_P61839 [chloroplast] + 0.00161446 prot_P62095 [chloroplast] + 0.00152104 prot_P62100 [chloroplast] + 0.00138054 prot_P62109 [chloroplast] + 0.00172321 prot_P62113 [chloroplast] -> O2, oxygen [chloroplast] + 4 H+, proton [thylakoidLumen] + 2 Plastoquinol-9 [chloroplast]
   Genes: ATSah_0_CG10340 and ATSah_0_CG10660 and ATSah_0_CG10990 and ATSah_0_CG11090 and ATSah_0_1G15510 and ATSah_0_1G42560 and ATSah_0_1G60130 and ATSah_0_1G70900 and ATSah_0_2G15380 and ATSah_0_2G30860 and ATSah_0_3G30240 and ATSah_0_3G46130 and ATSah_0_4G14820 and AtCg00070 and AtCg00080 and AtCg00220 and AtCg00270 and AtCg00300 and AtCg00550 and AtCg00560 and AtCg00570 and AtCg00580 and AtCg00690 and AtCg00700
   KEGG R09503; MetaNetX MNXR112923

1066. photosystem II (PSII_h_EXP_769), EC 1.10.3.9
   2 H2O, water [chloroplast] + 4 H+, proton [chloroplast] + 4 Photon [chloroplast] + 2 Plastoquinone-9 [chloroplast] + 0.0101535 prot_G00236 [chloroplast] + 0.00851752 prot_G00247 [chloroplast] + 0.0043989 prot_G00294 [chloroplast] + 0.00585607 prot_G00357 [chloroplast] + 0.00411388 prot_G00602 [chloroplast] + 0.00354605 prot_G00645 [chloroplast] + 0.00334461 prot_G00899 [chloroplast] + 0.0105954 prot_G00948 [chloroplast] + 0.00747528 prot_G01087 [chloroplast] + 0.0170967 prot_G01637 [chloroplast] + 0.0033811 prot_G01673 [chloroplast] + 0.0115563 prot_G01681 [chloroplast] + 0.0266649 prot_G01737 [chloroplast] + 0.0144323 prot_P56761 [chloroplast] + 0.00342562 prot_P56779 [chloroplast] + 0.00150243 prot_P56781 [chloroplast] + 0.0025454 prot_P56782 [chloroplast] + 0.00239724 prot_P56790 [chloroplast] + 0.00163125 prot_P60129 [chloroplast] + 0.00139477 prot_P61839 [chloroplast] + 0.00161446 prot_P62095 [chloroplast] + 0.00152104 prot_P62100 [chloroplast] + 0.00138054 prot_P62109 [chloroplast] + 0.00172321 prot_P62113 [chloroplast] -> O2, oxygen [chloroplast] + 4 H+, proton [thylakoidLumen] + 2 Plastoquinol-9 [chloroplast]
   Genes: ATSah_0_CG10340 and ATSah_0_CG10660 and ATSah_0_CG10980 and ATSah_0_CG11100 and ATSah_0_1G15510 and ATSah_0_1G42560 and ATSah_0_1G60130 and ATSah_0_1G70900 and ATSah_0_2G15380 and ATSah_0_2G30860 and ATSah_0_3G30240 and ATSah_0_3G46130 and ATSah_0_4G14820 and AtCg00070 and AtCg00080 and AtCg00220 and AtCg00270 and AtCg00300 and AtCg00550 and AtCg00560 and AtCg00570 and AtCg00580 and AtCg00690 and AtCg00700
   KEGG R09503; MetaNetX MNXR112923

1067. photosystem II (PSII_h_EXP_77), EC 1.10.3.9
   2 H2O, water [chloroplast] + 4 H+, proton [chloroplast] + 4 Photon [chloroplast] + 2 Plastoquinone-9 [chloroplast] + 0.0101535 prot_G00236 [chloroplast] + 0.00851752 prot_G00247 [chloroplast] + 0.0043989 prot_G00294 [chloroplast] + 0.00585607 prot_G00357 [chloroplast] + 0.00411388 prot_G00602 [chloroplast] + 0.00354605 prot_G00645 [chloroplast] + 0.00334461 prot_G00899 [chloroplast] + 0.00721216 prot_G00996 [chloroplast] + 0.0106338 prot_G01424 [chloroplast] + 0.0266649 prot_G01623 [chloroplast] + 0.0118793 prot_G01693 [chloroplast] + 0.0033811 prot_G01701 [chloroplast] + 0.0170967 prot_G01712 [chloroplast] + 0.0144323 prot_P56761 [chloroplast] + 0.00342562 prot_P56779 [chloroplast] + 0.00150243 prot_P56781 [chloroplast] + 0.0025454 prot_P56782 [chloroplast] + 0.00239724 prot_P56790 [chloroplast] + 0.00163125 prot_P60129 [chloroplast] + 0.00139477 prot_P61839 [chloroplast] + 0.00161446 prot_P62095 [chloroplast] + 0.00152104 prot_P62100 [chloroplast] + 0.00138054 prot_P62109 [chloroplast] + 0.00172321 prot_P62113 [chloroplast] -> O2, oxygen [chloroplast] + 4 H+, proton [thylakoidLumen] + 2 Plastoquinol-9 [chloroplast]
   Genes: ATSah_0_CG10560 and ATSah_0_CG10880 and ATSah_0_CG10890 and ATSah_0_CG11420 and ATSah_0_1G15510 and ATSah_0_1G42560 and ATSah_0_1G60130 and ATSah_0_1G70900 and ATSah_0_2G15380 and ATSah_0_2G30860 and ATSah_0_3G30240 and ATSah_0_4G29200 and ATSah_0_5G64760 and AtCg00070 and AtCg00080 and AtCg00220 and AtCg00270 and AtCg00300 and AtCg00550 and AtCg00560 and AtCg00570 and AtCg00580 and AtCg00690 and AtCg00700
   KEGG R09503; MetaNetX MNXR112923

1068. photosystem II (PSII_h_EXP_770), EC 1.10.3.9
   2 H2O, water [chloroplast] + 4 H+, proton [chloroplast] + 4 Photon [chloroplast] + 2 Plastoquinone-9 [chloroplast] + 0.0101535 prot_G00236 [chloroplast] + 0.00851752 prot_G00247 [chloroplast] + 0.0043989 prot_G00294 [chloroplast] + 0.00585607 prot_G00357 [chloroplast] + 0.00411388 prot_G00602 [chloroplast] + 0.00354605 prot_G00645 [chloroplast] + 0.00334461 prot_G00899 [chloroplast] + 0.0105954 prot_G00948 [chloroplast] + 0.00747528 prot_G01087 [chloroplast] + 0.0033811 prot_G01591 [chloroplast] + 0.0170967 prot_G01606 [chloroplast] + 0.0115563 prot_G01681 [chloroplast] + 0.0266649 prot_G01722 [chloroplast] + 0.0144323 prot_P56761 [chloroplast] + 0.00342562 prot_P56779 [chloroplast] + 0.00150243 prot_P56781 [chloroplast] + 0.0025454 prot_P56782 [chloroplast] + 0.00239724 prot_P56790 [chloroplast] + 0.00163125 prot_P60129 [chloroplast] + 0.00139477 prot_P61839 [chloroplast] + 0.00161446 prot_P62095 [chloroplast] + 0.00152104 prot_P62100 [chloroplast] + 0.00138054 prot_P62109 [chloroplast] + 0.00172321 prot_P62113 [chloroplast] -> O2, oxygen [chloroplast] + 4 H+, proton [thylakoidLumen] + 2 Plastoquinol-9 [chloroplast]
   Genes: ATSah_0_CG10340 and ATSah_0_CG10620 and ATSah_0_CG10990 and ATSah_0_CG11090 and ATSah_0_1G15510 and ATSah_0_1G42560 and ATSah_0_1G60130 and ATSah_0_1G70900 and ATSah_0_2G15380 and ATSah_0_2G30860 and ATSah_0_3G30240 and ATSah_0_3G46130 and ATSah_0_4G14820 and AtCg00070 and AtCg00080 and AtCg00220 and AtCg00270 and AtCg00300 and AtCg00550 and AtCg00560 and AtCg00570 and AtCg00580 and AtCg00690 and AtCg00700
   KEGG R09503; MetaNetX MNXR112923

1069. photosystem II (PSII_h_EXP_771), EC 1.10.3.9
   2 H2O, water [chloroplast] + 4 H+, proton [chloroplast] + 4 Photon [chloroplast] + 2 Plastoquinone-9 [chloroplast] + 0.0101535 prot_G00236 [chloroplast] + 0.00851752 prot_G00247 [chloroplast] + 0.0043989 prot_G00294 [chloroplast] + 0.00585607 prot_G00357 [chloroplast] + 0.00411388 prot_G00602 [chloroplast] + 0.00354605 prot_G00645 [chloroplast] + 0.00334461 prot_G00899 [chloroplast] + 0.0105954 prot_G00948 [chloroplast] + 0.00747528 prot_G01087 [chloroplast] + 0.0170967 prot_G01637 [chloroplast] + 0.0033811 prot_G01673 [chloroplast] + 0.0115563 prot_G01681 [chloroplast] + 0.0266649 prot_G01722 [chloroplast] + 0.0144323 prot_P56761 [chloroplast] + 0.00342562 prot_P56779 [chloroplast] + 0.00150243 prot_P56781 [chloroplast] + 0.0025454 prot_P56782 [chloroplast] + 0.00239724 prot_P56790 [chloroplast] + 0.00163125 prot_P60129 [chloroplast] + 0.00139477 prot_P61839 [chloroplast] + 0.00161446 prot_P62095 [chloroplast] + 0.00152104 prot_P62100 [chloroplast] + 0.00138054 prot_P62109 [chloroplast] + 0.00172321 prot_P62113 [chloroplast] -> O2, oxygen [chloroplast] + 4 H+, proton [thylakoidLumen] + 2 Plastoquinol-9 [chloroplast]
   Genes: ATSah_0_CG10340 and ATSah_0_CG10620 and ATSah_0_CG10980 and ATSah_0_CG11100 and ATSah_0_1G15510 and ATSah_0_1G42560 and ATSah_0_1G60130 and ATSah_0_1G70900 and ATSah_0_2G15380 and ATSah_0_2G30860 and ATSah_0_3G30240 and ATSah_0_3G46130 and ATSah_0_4G14820 and AtCg00070 and AtCg00080 and AtCg00220 and AtCg00270 and AtCg00300 and AtCg00550 and AtCg00560 and AtCg00570 and AtCg00580 and AtCg00690 and AtCg00700
   KEGG R09503; MetaNetX MNXR112923

1070. photosystem II (PSII_h_EXP_772), EC 1.10.3.9
   2 H2O, water [chloroplast] + 4 H+, proton [chloroplast] + 4 Photon [chloroplast] + 2 Plastoquinone-9 [chloroplast] + 0.0101535 prot_G00236 [chloroplast] + 0.00851752 prot_G00247 [chloroplast] + 0.0043989 prot_G00294 [chloroplast] + 0.00585607 prot_G00357 [chloroplast] + 0.00411388 prot_G00602 [chloroplast] + 0.00354605 prot_G00645 [chloroplast] + 0.00334461 prot_G00899 [chloroplast] + 0.0105954 prot_G00948 [chloroplast] + 0.00747528 prot_G01087 [chloroplast] + 0.0266649 prot_G01579 [chloroplast] + 0.0170967 prot_G01606 [chloroplast] + 0.0033811 prot_G01673 [chloroplast] + 0.0115563 prot_G01681 [chloroplast] + 0.0144323 prot_P56761 [chloroplast] + 0.00342562 prot_P56779 [chloroplast] + 0.00150243 prot_P56781 [chloroplast] + 0.0025454 prot_P56782 [chloroplast] + 0.00239724 prot_P56790 [chloroplast] + 0.00163125 prot_P60129 [chloroplast] + 0.00139477 prot_P61839 [chloroplast] + 0.00161446 prot_P62095 [chloroplast] + 0.00152104 prot_P62100 [chloroplast] + 0.00138054 prot_P62109 [chloroplast] + 0.00172321 prot_P62113 [chloroplast] -> O2, oxygen [chloroplast] + 4 H+, proton [thylakoidLumen] + 2 Plastoquinol-9 [chloroplast]
   Genes: ATSah_0_CG10340 and ATSah_0_CG10480 and ATSah_0_CG11090 and ATSah_0_CG11100 and ATSah_0_1G15510 and ATSah_0_1G42560 and ATSah_0_1G60130 and ATSah_0_1G70900 and ATSah_0_2G15380 and ATSah_0_2G30860 and ATSah_0_3G30240 and ATSah_0_3G46130 and ATSah_0_4G14820 and AtCg00070 and AtCg00080 and AtCg00220 and AtCg00270 and AtCg00300 and AtCg00550 and AtCg00560 and AtCg00570 and AtCg00580 and AtCg00690 and AtCg00700
   KEGG R09503; MetaNetX MNXR112923

1071. photosystem II (PSII_h_EXP_773), EC 1.10.3.9
   2 H2O, water [chloroplast] + 4 H+, proton [chloroplast] + 4 Photon [chloroplast] + 2 Plastoquinone-9 [chloroplast] + 0.0101535 prot_G00236 [chloroplast] + 0.00851752 prot_G00247 [chloroplast] + 0.0043989 prot_G00294 [chloroplast] + 0.00585607 prot_G00357 [chloroplast] + 0.00411388 prot_G00602 [chloroplast] + 0.00354605 prot_G00645 [chloroplast] + 0.00334461 prot_G00899 [chloroplast] + 0.0105954 prot_G00948 [chloroplast] + 0.00747528 prot_G01087 [chloroplast] + 0.0170967 prot_G01606 [chloroplast] + 0.0118793 prot_G01662 [chloroplast] + 0.0033811 prot_G01673 [chloroplast] + 0.0266649 prot_G01737 [chloroplast] + 0.0144323 prot_P56761 [chloroplast] + 0.00342562 prot_P56779 [chloroplast] + 0.00150243 prot_P56781 [chloroplast] + 0.0025454 prot_P56782 [chloroplast] + 0.00239724 prot_P56790 [chloroplast] + 0.00163125 prot_P60129 [chloroplast] + 0.00139477 prot_P61839 [chloroplast] + 0.00161446 prot_P62095 [chloroplast] + 0.00152104 prot_P62100 [chloroplast] + 0.00138054 prot_P62109 [chloroplast] + 0.00172321 prot_P62113 [chloroplast] -> O2, oxygen [chloroplast] + 4 H+, proton [thylakoidLumen] + 2 Plastoquinol-9 [chloroplast]
   Genes: ATSah_0_CG10150 and ATSah_0_CG10660 and ATSah_0_CG11090 and ATSah_0_CG11100 and ATSah_0_1G15510 and ATSah_0_1G42560 and ATSah_0_1G60130 and ATSah_0_1G70900 and ATSah_0_2G15380 and ATSah_0_2G30860 and ATSah_0_3G30240 and ATSah_0_3G46130 and ATSah_0_4G14820 and AtCg00070 and AtCg00080 and AtCg00220 and AtCg00270 and AtCg00300 and AtCg00550 and AtCg00560 and AtCg00570 and AtCg00580 and AtCg00690 and AtCg00700
   KEGG R09503; MetaNetX MNXR112923

1072. photosystem II (PSII_h_EXP_774), EC 1.10.3.9
   2 H2O, water [chloroplast] + 4 H+, proton [chloroplast] + 4 Photon [chloroplast] + 2 Plastoquinone-9 [chloroplast] + 0.0101535 prot_G00236 [chloroplast] + 0.00851752 prot_G00247 [chloroplast] + 0.0043989 prot_G00294 [chloroplast] + 0.00585607 prot_G00357 [chloroplast] + 0.00411388 prot_G00602 [chloroplast] + 0.00354605 prot_G00645 [chloroplast] + 0.00334461 prot_G00899 [chloroplast] + 0.0105954 prot_G00948 [chloroplast] + 0.00747528 prot_G01087 [chloroplast] + 0.0170967 prot_G01606 [chloroplast] + 0.0115563 prot_G01681 [chloroplast] + 0.0033811 prot_G01701 [chloroplast] + 0.0266649 prot_G01737 [chloroplast] + 0.0144323 prot_P56761 [chloroplast] + 0.00342562 prot_P56779 [chloroplast] + 0.00150243 prot_P56781 [chloroplast] + 0.0025454 prot_P56782 [chloroplast] + 0.00239724 prot_P56790 [chloroplast] + 0.00163125 prot_P60129 [chloroplast] + 0.00139477 prot_P61839 [chloroplast] + 0.00161446 prot_P62095 [chloroplast] + 0.00152104 prot_P62100 [chloroplast] + 0.00138054 prot_P62109 [chloroplast] + 0.00172321 prot_P62113 [chloroplast] -> O2, oxygen [chloroplast] + 4 H+, proton [thylakoidLumen] + 2 Plastoquinol-9 [chloroplast]
   Genes: ATSah_0_CG10340 and ATSah_0_CG10660 and ATSah_0_CG10890 and ATSah_0_CG11090 and ATSah_0_1G15510 and ATSah_0_1G42560 and ATSah_0_1G60130 and ATSah_0_1G70900 and ATSah_0_2G15380 and ATSah_0_2G30860 and ATSah_0_3G30240 and ATSah_0_3G46130 and ATSah_0_4G14820 and AtCg00070 and AtCg00080 and AtCg00220 and AtCg00270 and AtCg00300 and AtCg00550 and AtCg00560 and AtCg00570 and AtCg00580 and AtCg00690 and AtCg00700
   KEGG R09503; MetaNetX MNXR112923

1073. photosystem II (PSII_h_EXP_775), EC 1.10.3.9
   2 H2O, water [chloroplast] + 4 H+, proton [chloroplast] + 4 Photon [chloroplast] + 2 Plastoquinone-9 [chloroplast] + 0.0101535 prot_G00236 [chloroplast] + 0.00851752 prot_G00247 [chloroplast] + 0.0043989 prot_G00294 [chloroplast] + 0.00585607 prot_G00357 [chloroplast] + 0.00411388 prot_G00602 [chloroplast] + 0.00354605 prot_G00645 [chloroplast] + 0.00334461 prot_G00899 [chloroplast] + 0.0105954 prot_G00948 [chloroplast] + 0.00747528 prot_G01087 [chloroplast] + 0.0033811 prot_G01673 [chloroplast] + 0.0115563 prot_G01681 [chloroplast] + 0.0170967 prot_G01712 [chloroplast] + 0.0266649 prot_G01737 [chloroplast] + 0.0144323 prot_P56761 [chloroplast] + 0.00342562 prot_P56779 [chloroplast] + 0.00150243 prot_P56781 [chloroplast] + 0.0025454 prot_P56782 [chloroplast] + 0.00239724 prot_P56790 [chloroplast] + 0.00163125 prot_P60129 [chloroplast] + 0.00139477 prot_P61839 [chloroplast] + 0.00161446 prot_P62095 [chloroplast] + 0.00152104 prot_P62100 [chloroplast] + 0.00138054 prot_P62109 [chloroplast] + 0.00172321 prot_P62113 [chloroplast] -> O2, oxygen [chloroplast] + 4 H+, proton [thylakoidLumen] + 2 Plastoquinol-9 [chloroplast]
   Genes: ATSah_0_CG10340 and ATSah_0_CG10660 and ATSah_0_CG10880 and ATSah_0_CG11100 and ATSah_0_1G15510 and ATSah_0_1G42560 and ATSah_0_1G60130 and ATSah_0_1G70900 and ATSah_0_2G15380 and ATSah_0_2G30860 and ATSah_0_3G30240 and ATSah_0_3G46130 and ATSah_0_4G14820 and AtCg00070 and AtCg00080 and AtCg00220 and AtCg00270 and AtCg00300 and AtCg00550 and AtCg00560 and AtCg00570 and AtCg00580 and AtCg00690 and AtCg00700
   KEGG R09503; MetaNetX MNXR112923

1074. photosystem II (PSII_h_EXP_776), EC 1.10.3.9
   2 H2O, water [chloroplast] + 4 H+, proton [chloroplast] + 4 Photon [chloroplast] + 2 Plastoquinone-9 [chloroplast] + 0.0101535 prot_G00236 [chloroplast] + 0.00851752 prot_G00247 [chloroplast] + 0.0043989 prot_G00294 [chloroplast] + 0.00585607 prot_G00357 [chloroplast] + 0.00411388 prot_G00602 [chloroplast] + 0.00354605 prot_G00645 [chloroplast] + 0.00334461 prot_G00899 [chloroplast] + 0.0105954 prot_G00948 [chloroplast] + 0.00747528 prot_G01087 [chloroplast] + 0.0033811 prot_G01591 [chloroplast] + 0.0170967 prot_G01606 [chloroplast] + 0.0266649 prot_G01623 [chloroplast] + 0.0115563 prot_G01681 [chloroplast] + 0.0144323 prot_P56761 [chloroplast] + 0.00342562 prot_P56779 [chloroplast] + 0.00150243 prot_P56781 [chloroplast] + 0.0025454 prot_P56782 [chloroplast] + 0.00239724 prot_P56790 [chloroplast] + 0.00163125 prot_P60129 [chloroplast] + 0.00139477 prot_P61839 [chloroplast] + 0.00161446 prot_P62095 [chloroplast] + 0.00152104 prot_P62100 [chloroplast] + 0.00138054 prot_P62109 [chloroplast] + 0.00172321 prot_P62113 [chloroplast] -> O2, oxygen [chloroplast] + 4 H+, proton [thylakoidLumen] + 2 Plastoquinol-9 [chloroplast]
   Genes: ATSah_0_CG10340 and ATSah_0_CG10560 and ATSah_0_CG10990 and ATSah_0_CG11090 and ATSah_0_1G15510 and ATSah_0_1G42560 and ATSah_0_1G60130 and ATSah_0_1G70900 and ATSah_0_2G15380 and ATSah_0_2G30860 and ATSah_0_3G30240 and ATSah_0_3G46130 and ATSah_0_4G14820 and AtCg00070 and AtCg00080 and AtCg00220 and AtCg00270 and AtCg00300 and AtCg00550 and AtCg00560 and AtCg00570 and AtCg00580 and AtCg00690 and AtCg00700
   KEGG R09503; MetaNetX MNXR112923

1075. photosystem II (PSII_h_EXP_777), EC 1.10.3.9
   2 H2O, water [chloroplast] + 4 H+, proton [chloroplast] + 4 Photon [chloroplast] + 2 Plastoquinone-9 [chloroplast] + 0.0101535 prot_G00236 [chloroplast] + 0.00851752 prot_G00247 [chloroplast] + 0.0043989 prot_G00294 [chloroplast] + 0.00585607 prot_G00357 [chloroplast] + 0.00411388 prot_G00602 [chloroplast] + 0.00354605 prot_G00645 [chloroplast] + 0.00334461 prot_G00899 [chloroplast] + 0.0105954 prot_G00948 [chloroplast] + 0.00747528 prot_G01087 [chloroplast] + 0.0266649 prot_G01623 [chloroplast] + 0.0170967 prot_G01637 [chloroplast] + 0.0033811 prot_G01673 [chloroplast] + 0.0115563 prot_G01681 [chloroplast] + 0.0144323 prot_P56761 [chloroplast] + 0.00342562 prot_P56779 [chloroplast] + 0.00150243 prot_P56781 [chloroplast] + 0.0025454 prot_P56782 [chloroplast] + 0.00239724 prot_P56790 [chloroplast] + 0.00163125 prot_P60129 [chloroplast] + 0.00139477 prot_P61839 [chloroplast] + 0.00161446 prot_P62095 [chloroplast] + 0.00152104 prot_P62100 [chloroplast] + 0.00138054 prot_P62109 [chloroplast] + 0.00172321 prot_P62113 [chloroplast] -> O2, oxygen [chloroplast] + 4 H+, proton [thylakoidLumen] + 2 Plastoquinol-9 [chloroplast]
   Genes: ATSah_0_CG10340 and ATSah_0_CG10560 and ATSah_0_CG10980 and ATSah_0_CG11100 and ATSah_0_1G15510 and ATSah_0_1G42560 and ATSah_0_1G60130 and ATSah_0_1G70900 and ATSah_0_2G15380 and ATSah_0_2G30860 and ATSah_0_3G30240 and ATSah_0_3G46130 and ATSah_0_4G14820 and AtCg00070 and AtCg00080 and AtCg00220 and AtCg00270 and AtCg00300 and AtCg00550 and AtCg00560 and AtCg00570 and AtCg00580 and AtCg00690 and AtCg00700
   KEGG R09503; MetaNetX MNXR112923

1076. photosystem II (PSII_h_EXP_778), EC 1.10.3.9
   2 H2O, water [chloroplast] + 4 H+, proton [chloroplast] + 4 Photon [chloroplast] + 2 Plastoquinone-9 [chloroplast] + 0.0101535 prot_G00236 [chloroplast] + 0.00851752 prot_G00247 [chloroplast] + 0.0043989 prot_G00294 [chloroplast] + 0.00585607 prot_G00357 [chloroplast] + 0.00411388 prot_G00602 [chloroplast] + 0.00354605 prot_G00645 [chloroplast] + 0.00334461 prot_G00899 [chloroplast] + 0.0105954 prot_G00948 [chloroplast] + 0.00747528 prot_G01087 [chloroplast] + 0.0033811 prot_G01591 [chloroplast] + 0.0170967 prot_G01637 [chloroplast] + 0.0115563 prot_G01681 [chloroplast] + 0.0266649 prot_G01737 [chloroplast] + 0.0144323 prot_P56761 [chloroplast] + 0.00342562 prot_P56779 [chloroplast] + 0.00150243 prot_P56781 [chloroplast] + 0.0025454 prot_P56782 [chloroplast] + 0.00239724 prot_P56790 [chloroplast] + 0.00163125 prot_P60129 [chloroplast] + 0.00139477 prot_P61839 [chloroplast] + 0.00161446 prot_P62095 [chloroplast] + 0.00152104 prot_P62100 [chloroplast] + 0.00138054 prot_P62109 [chloroplast] + 0.00172321 prot_P62113 [chloroplast] -> O2, oxygen [chloroplast] + 4 H+, proton [thylakoidLumen] + 2 Plastoquinol-9 [chloroplast]
   Genes: ATSah_0_CG10340 and ATSah_0_CG10660 and ATSah_0_CG10980 and ATSah_0_CG10990 and ATSah_0_1G15510 and ATSah_0_1G42560 and ATSah_0_1G60130 and ATSah_0_1G70900 and ATSah_0_2G15380 and ATSah_0_2G30860 and ATSah_0_3G30240 and ATSah_0_3G46130 and ATSah_0_4G14820 and AtCg00070 and AtCg00080 and AtCg00220 and AtCg00270 and AtCg00300 and AtCg00550 and AtCg00560 and AtCg00570 and AtCg00580 and AtCg00690 and AtCg00700
   KEGG R09503; MetaNetX MNXR112923

1077. photosystem II (PSII_h_EXP_779), EC 1.10.3.9
   2 H2O, water [chloroplast] + 4 H+, proton [chloroplast] + 4 Photon [chloroplast] + 2 Plastoquinone-9 [chloroplast] + 0.0101535 prot_G00236 [chloroplast] + 0.00851752 prot_G00247 [chloroplast] + 0.0043989 prot_G00294 [chloroplast] + 0.00585607 prot_G00357 [chloroplast] + 0.00411388 prot_G00602 [chloroplast] + 0.00354605 prot_G00645 [chloroplast] + 0.00334461 prot_G00899 [chloroplast] + 0.0105954 prot_G00948 [chloroplast] + 0.00747528 prot_G01087 [chloroplast] + 0.0170967 prot_G01606 [chloroplast] + 0.0118793 prot_G01662 [chloroplast] + 0.0033811 prot_G01673 [chloroplast] + 0.0266649 prot_G01722 [chloroplast] + 0.0144323 prot_P56761 [chloroplast] + 0.00342562 prot_P56779 [chloroplast] + 0.00150243 prot_P56781 [chloroplast] + 0.0025454 prot_P56782 [chloroplast] + 0.00239724 prot_P56790 [chloroplast] + 0.00163125 prot_P60129 [chloroplast] + 0.00139477 prot_P61839 [chloroplast] + 0.00161446 prot_P62095 [chloroplast] + 0.00152104 prot_P62100 [chloroplast] + 0.00138054 prot_P62109 [chloroplast] + 0.00172321 prot_P62113 [chloroplast] -> O2, oxygen [chloroplast] + 4 H+, proton [thylakoidLumen] + 2 Plastoquinol-9 [chloroplast]
   Genes: ATSah_0_CG10150 and ATSah_0_CG10620 and ATSah_0_CG11090 and ATSah_0_CG11100 and ATSah_0_1G15510 and ATSah_0_1G42560 and ATSah_0_1G60130 and ATSah_0_1G70900 and ATSah_0_2G15380 and ATSah_0_2G30860 and ATSah_0_3G30240 and ATSah_0_3G46130 and ATSah_0_4G14820 and AtCg00070 and AtCg00080 and AtCg00220 and AtCg00270 and AtCg00300 and AtCg00550 and AtCg00560 and AtCg00570 and AtCg00580 and AtCg00690 and AtCg00700
   KEGG R09503; MetaNetX MNXR112923

1078. photosystem II (PSII_h_EXP_78), EC 1.10.3.9
   2 H2O, water [chloroplast] + 4 H+, proton [chloroplast] + 4 Photon [chloroplast] + 2 Plastoquinone-9 [chloroplast] + 0.0101535 prot_G00236 [chloroplast] + 0.00851752 prot_G00247 [chloroplast] + 0.0043989 prot_G00294 [chloroplast] + 0.00585607 prot_G00357 [chloroplast] + 0.00411388 prot_G00602 [chloroplast] + 0.00354605 prot_G00645 [chloroplast] + 0.00334461 prot_G00899 [chloroplast] + 0.00721216 prot_G00996 [chloroplast] + 0.0106338 prot_G01424 [chloroplast] + 0.0033811 prot_G01591 [chloroplast] + 0.0170967 prot_G01606 [chloroplast] + 0.0118793 prot_G01693 [chloroplast] + 0.0266649 prot_G01748 [chloroplast] + 0.0144323 prot_P56761 [chloroplast] + 0.00342562 prot_P56779 [chloroplast] + 0.00150243 prot_P56781 [chloroplast] + 0.0025454 prot_P56782 [chloroplast] + 0.00239724 prot_P56790 [chloroplast] + 0.00163125 prot_P60129 [chloroplast] + 0.00139477 prot_P61839 [chloroplast] + 0.00161446 prot_P62095 [chloroplast] + 0.00152104 prot_P62100 [chloroplast] + 0.00138054 prot_P62109 [chloroplast] + 0.00172321 prot_P62113 [chloroplast] -> O2, oxygen [chloroplast] + 4 H+, proton [thylakoidLumen] + 2 Plastoquinol-9 [chloroplast]
   Genes: ATSah_0_CG10210 and ATSah_0_CG10990 and ATSah_0_CG11090 and ATSah_0_CG11420 and ATSah_0_1G15510 and ATSah_0_1G42560 and ATSah_0_1G60130 and ATSah_0_1G70900 and ATSah_0_2G15380 and ATSah_0_2G30860 and ATSah_0_3G30240 and ATSah_0_4G29200 and ATSah_0_5G64760 and AtCg00070 and AtCg00080 and AtCg00220 and AtCg00270 and AtCg00300 and AtCg00550 and AtCg00560 and AtCg00570 and AtCg00580 and AtCg00690 and AtCg00700
   KEGG R09503; MetaNetX MNXR112923